Cofactor and Prosthetic Group Metabolism in an organism or community that the file does not name
Subsystem of 1208 (emmaatlls/git_repository_emma), a genome-scale metabolic model of an organism or community that the file does not name. It holds 13 reactions and 13 genes.
The model file names no subsystems; reactions are grouped by the subsystem or pathway that their identifiers have in BiGG, VMH, KEGG or MetaCyc, so a group may be only a fragment of its pathway.

reaction | equation | compartment | EC | gene rule | PMID
4HTHRS_1: 4-Hydroxy-L-threonine synthase | H2O + O-Phospho-4-hydroxy-L-threonine => 4-Hydroxy-L-threonine + Phosphate | cytosol | - | GJPKOK_01638 | -
ACPS1_1: CoA:apo-[acyl-carrier-protein] pantetheinephosphotransferase, cytosol | Apoprotein + Coenzyme A => Acyl carrier protein + Adenosine 3',5'-bisphosphate + H+ | cytosol | 2.7.8.7 | GJPKOK_01809 | -
GTPDPK_1: ATP:GTP 3'-diphosphotransferase | ATP + GTP => AMP + Guanosine 3'-diphosphate 5'-triphosphate + H+ | cytosol | 2.7.6.5 | GJPKOK_00288 | -
HPPK2_1: 6-hydroxymethyl-dihydropterin pyrophosphokinase | 6-hydroxymethyl dihydropterin + ATP => 6-hydroxymethyl-dihydropterin pyrophosphate + AMP + H+ | cytosol | - | GJPKOK_03906 | -
NP1_1: Nucleotide phosphatase | Nicotinate D-ribonucleoside + Phosphate <=> Nicotinate + Alpha-D-Ribose 1-phosphate + H+ | cytosol | - | - | -
PANTS_1: Pantothenate synthase | Beta-Alanine + ATP + (R)-Pantoate => AMP + (R)-Pantothenate + Diphosphate + H+ | cytosol | - | GJPKOK_03901 | -
RBFSa_1: Riboflavin synthase | 4-(1-D-Ribitylamino)-5-aminouracil + 3,4-dihydroxy-2-butanone 4-phosphate => 6,7-Dimethyl-8-(1-D-ribityl)lumazine + 2 H2O + Phosphate | cytosol | - | GJPKOK_03113 | -
SMIA1: Staphyloferrin A Mediated Iron Acquisition | Fe2+ + Staphyloferrin A <=> Iron bound extracellular staphyloferrin A | extracellular space | - | GJPKOK_00703 | -
SMIB1: Staphyloferrin B Mediated Iron Acquisition | Fe2+ + Staphyloferrin B <=> Iron bound extracellular staphyloferrin B | extracellular space | - | GJPKOK_00703 | -
THIORDXi: Hydrogen peroxide reductase (thioredoxin) | Hydrogen peroxide + Reduced thioredoxin => 2 H2O + Oxidized thioredoxin | cytosol | 1.11.1.15, 1.11.1.16 | GJPKOK_00146 or GJPKOK_01185 or GJPKOK_01668 or GJPKOK_01729 or (GJPKOK_00146 and GJPKOK_01729) or (GJPKOK_01185 and GJPKOK_01729) | -
GCCa_1: Glycine-cleavage complex | GcvH N6-(lipoyl)lysine + Glycine + H+ => CO2 + S-Aminomethyldihydrolipoylprotein (gcvH) | cytosol | - | - | -
GCCb_1: Glycine cleavage complex | S-Aminomethyldihydrolipoylprotein (gcvH) + 5,6,7,8-Tetrahydrofolate => Dihydrolipolprotein (gcvH) + 5,10-Methylenetetrahydrofolate + Ammonium | cytosol | - | GJPKOK_03762 | -
GCCc_1: Glycine-cleavage complex | Dihydrolipolprotein (gcvH) + Nicotinamide adenine dinucleotide <=> GcvH N6-(lipoyl)lysine + H+ + Nicotinamide adenine dinucleotide - reduced | cytosol | - | GJPKOK_03472 | -

Genes: GJPKOK_01638, GJPKOK_01809, GJPKOK_03762, GJPKOK_03472, GJPKOK_00288, GJPKOK_03906, GJPKOK_03901, GJPKOK_03113, GJPKOK_00703, GJPKOK_00146, GJPKOK_01185, GJPKOK_01668, GJPKOK_01729